One subsystem of Lactobacillus plantarum strain T10 (Tjmoutinho/Lactobacillus), a genome-scale metabolic model of Lactiplantibacillus plantarum: 18 reactions and 20 genes.
The model file names no subsystems; reactions are grouped by the subsystem or pathway that their identifiers have in BiGG, VMH, KEGG or MetaCyc, so a group may be only a fragment of its pathway.

reaction | equation | compartment | EC | gene rule | PMID
acetyl-CoA:L-serine O-acetyltransferase | Acetyl-CoA + L-Serine -> CoA + O-Acetyl-L-serine | cytosol | 2.3.1.30 | 1590_._327_._peg_._1063 | -
Methylthioadenosine methylthioribohydrolase | H2O + 5-Methylthioadenosine <-> Adenine + 5-Methylthio-D-ribose | cytosol | 3.2.2.16, 3.2.2.9 | 1590_._327_._peg_._1472 and 1590_._327_._peg_._1472 | -
S-Adenosyl-L-homocysteine homocysteinylribohydrolase | H2O + S-Adenosyl-homocysteine <-> Adenine + S-Ribosylhomocysteine | cytosol | 3.2.2.9 | 1590_._327_._peg_._1472 and 1590_._327_._peg_._1472 | -
L-Cysteine hydrogen-sulfide-lyase (deaminating; pyruvate-forming) | H2O + L-Cysteine -> NH3 + Pyruvate + H+ + H2S | cytosol | 4.1.99.1, 4.4.1.1, 4.4.1.28 | 1590_._327_._peg_._1064 or 1590_._327_._peg_._1065 | -
O4-succinyl-L-homoserine:hydrogen sulfide S-(3-amino-3-carboxypropyl)transferase | H2S + O-Succinyl-L-homoserine -> Succinate + Homocysteine | cytosol | 2.5.1.-, 2.5.1.48 | 1590_._327_._peg_._757 | -
S-Adenosyl-L-methionine:L-homocysteine S-methyltransferase | S-Adenosyl-L-methionine + Homocysteine -> S-Adenosyl-homocysteine + L-Methionine + H+ | cytosol | 2.1.1.10 | 1590_._327_._peg_._3034 | -
S-Adenosyl-L-homocysteine hydrolase | H2O + S-Adenosyl-homocysteine <-> Homocysteine + Adenosine | cytosol | 3.3.1.1 | 1590_._327_._peg_._3544 or 1590_._327_._peg_._239 | -
5-Methyltetrahydropteroyltri-L-glutamate:L-homocysteine S-methyltransferase | Homocysteine + 5-Methyltetrahydropteroyltri-L-glutamate <-> L-Methionine + Tetrahydropteroyltri-L-glutamate | cytosol | 2.1.1.14 | 1590_._327_._peg_._2201 or 1590_._327_._peg_._73 | -
ATP:L-methionine S-adenosyltransferase | H2O + ATP + L-Methionine -> Phosphate + PPi + S-Adenosyl-L-methionine + H+ | cytosol | 2.5.1.6 | 1590_._327_._peg_._3037 | -
2-keto-4-methylthiobutyrate transamination | L-Glutamate + 4-methylthio 2-oxobutyrate <-> 2-Oxoglutarate + L-Methionine | cytosol | 2.6.1.5, 2.6.1.57 | 1590_._327_._peg_._1147 | -
5-Methyltetrahydrofolate:L-homocysteine S-methyltransferase | Homocysteine + 5-Methyltetrahydrofolate -> L-Methionine + Tetrahydrofolate | cytosol | 2.1.1.13 | - | -
O-acetyl-L-homoserine:hydrogen sulfide S-(3-amino-3-carboxypropyl)transferase | H2S + O-Acetyl-L-homoserine -> Acetate + Homocysteine | cytosol | 2.5.1.49, 4.2.99.10 | 1590_._327_._peg_._757 | -
O-Acetyl-L-homoserine succinate-lyase (adding cysteine) | L-Cysteine + O-Acetyl-L-homoserine <-> Acetate + H+ + Cystathionine | cytosol | 2.5.1.48 | 1590_._327_._peg_._835 | -
Acetyl-CoA:L-homoserine O-acetyltransferase | Acetyl-CoA + L-Homoserine -> CoA + O-Acetyl-L-homoserine | cytosol | 2.3.1.31 | 1590_._327_._peg_._1205 | -
O-acetyl-L-homoserine acetate-lyase (L-homocysteine forming) | H2S2O3 + O-Acetyl-L-homoserine + trdrd -> Acetate + H+ + Sulfite + Homocysteine + trdox | cytosol | - | 1590_._327_._peg_._757 | -
3-Mercaptolactate:NAD+ oxidoreductase | NAD + 3-Mercaptolactate <-> NADH + H+ + Mercaptopyruvate | cytosol | 1.1.1.27 | 1590_._327_._peg_._1155 or 1590_._327_._peg_._1198 or 1590_._327_._peg_._1687 or 1590_._327_._peg_._2658 or 1590_._327_._peg_._450 | -
Succinyl-CoA:L-homoserine O-succinyltransferase | Succinyl-CoA + L-Homoserine -> CoA + O-Succinyl-L-homoserine | cytosol | 2.3.1.46 | 1590_._327_._peg_._758 | -
O-Succinyl-L-homoserine succinate-lyase (deaminating; 2-oxobutanoate-forming) | H2O + O-Succinyl-L-homoserine -> NH3 + Succinate + H+ + 2-Oxobutyrate | cytosol | 2.5.1.48, 4.3.1.- | 1590_._327_._peg_._835 | -

Subsystem: Cysteine and methionine metabolism